# Valine, leucine and isoleucine biosynthesis - Cedecea neteri M006
KEGG pathway cem00290
Organism: Cedecea neteri M006 (Prokaryotes > Bacteria > Enterobacteria > Cedecea)
The steps and any description are KEGG's general ones. This genome's genes are matched to them by orthology.
Class: Metabolism > Amino acid metabolism

## Valine/isoleucine biosynthesis, pyruvate => valine / 2-oxobutanoate => isoleucine (module M00019, complete in this genome)
Step 1: Pyruvate => (S)-2-Acetolactate. (S)-2-Acetolactate + CO2 <=> 2 Pyruvate (R00226, EC 2.2.1.6). Catalysed by acetolactate synthase I/II/III large subunit: LH23_05935, LH23_08885, LH23_10445, LH23_15695; acetolactate synthase I/III small subunit: ilvH (LH23_08890), LH23_10450; acetolactate synthase II small subunit: ilvM (LH23_05940).
Step 2: (S)-2-Acetolactate <=> 3-Hydroxy-3-methyl-2-oxobutanoic acid (R05071, EC 1.1.1.86). Catalysed by ketol-acid reductoisomerase: LH23_05965.
Step 3: 3-Hydroxy-3-methyl-2-oxobutanoic acid <=> (R)-2,3-Dihydroxy-3-methylbutanoate. (R)-2,3-Dihydroxy-3-methylbutanoate + NADP+ <=> 3-Hydroxy-3-methyl-2-oxobutanoic acid + NADPH + H+ (R04440, EC 1.1.1.86). Catalysed by ketol-acid reductoisomerase: LH23_05965.
Alternative to steps 2-3: (S)-2-Acetolactate => (R)-2,3-Dihydroxy-3-methylbutanoate. (R)-2,3-Dihydroxy-3-methylbutanoate + NADP+ <=> (S)-2-Acetolactate + NADPH + H+ (R04439, EC 1.1.1.86). Catalysed by ketol-acid reductoisomerase: LH23_05965.
Step 4: (R)-2,3-Dihydroxy-3-methylbutanoate => 3-Methyl-2-oxobutanoic acid. (R)-2,3-Dihydroxy-3-methylbutanoate <=> 3-Methyl-2-oxobutanoic acid + H2O (R04441, EC 4.2.1.9). Catalysed by dihydroxy-acid dehydratase: LH23_05950.
Step 5: 3-Methyl-2-oxobutanoic acid => L-Valine. L-Valine + 2-Oxoglutarate <=> 3-Methyl-2-oxobutanoic acid + L-Glutamate (R01214, EC 2.6.1.42). Catalysed by branched-chain amino acid aminotransferase: LH23_05945.
Step 6: New starting compound: 2-Oxobutanoate => (S)-2-Aceto-2-hydroxybutanoate. Pyruvate + 2-Oxobutanoate <=> (S)-2-Aceto-2-hydroxybutanoate + CO2 (R08648, EC 2.2.1.6). Catalysed by acetolactate synthase I/II/III large subunit: LH23_05935, LH23_08885, LH23_10445, LH23_15695; acetolactate synthase I/III small subunit: ilvH, LH23_10450; acetolactate synthase II small subunit: ilvM.
Step 7: (S)-2-Aceto-2-hydroxybutanoate <=> (R)-3-Hydroxy-3-methyl-2-oxopentanoate (R05069, EC 1.1.1.86). Catalysed by ketol-acid reductoisomerase: LH23_05965.
Step 8: (R)-3-Hydroxy-3-methyl-2-oxopentanoate <=> (R)-2,3-Dihydroxy-3-methylpentanoate. (R)-2,3-Dihydroxy-3-methylpentanoate + NADP+ <=> (R)-3-Hydroxy-3-methyl-2-oxopentanoate + NADPH + H+ (R05068, EC 1.1.1.86). Catalysed by ketol-acid reductoisomerase: LH23_05965.
Step 9: (R)-2,3-Dihydroxy-3-methylpentanoate => (S)-3-Methyl-2-oxopentanoic acid. (R)-2,3-Dihydroxy-3-methylpentanoate <=> (S)-3-Methyl-2-oxopentanoic acid + H2O (R05070, EC 4.2.1.9). Catalysed by dihydroxy-acid dehydratase: LH23_05950.
Step 10: (S)-3-Methyl-2-oxopentanoic acid => L-Isoleucine. L-Isoleucine + 2-Oxoglutarate <=> (S)-3-Methyl-2-oxopentanoic acid + L-Glutamate (R02199, EC 2.6.1.42). Catalysed by branched-chain amino acid aminotransferase: LH23_05945.

## Leucine biosynthesis, 2-oxoisovalerate => 2-oxoisocaproate (module M00432, complete in this genome)
Step 1: 3-Methyl-2-oxobutanoic acid + Acetyl-CoA => alpha-Isopropylmalate. alpha-Isopropylmalate + CoA <=> Acetyl-CoA + 3-Methyl-2-oxobutanoic acid + H2O (R01213, EC 2.3.3.13). Catalysed by 2-isopropylmalate synthase: LH23_00775, LH23_08875.
Step 2: alpha-Isopropylmalate <=> (2R,3S)-3-Isopropylmalate. alpha-Isopropylmalate <=> 2-Isopropylmaleate + H2O (R03968, EC 4.2.1.33). Catalysed by 3-isopropylmalate/(R)-2-methylmalate dehydratase large subunit: LH23_08865, LH23_17285; 3-isopropylmalate/(R)-2-methylmalate dehydratase small subunit: leuD (LH23_08860), LH23_17290. Then: (2R,3S)-3-Isopropylmalate <=> 2-Isopropylmaleate + H2O (R04001, EC 4.2.1.33). Catalysed by 3-isopropylmalate/(R)-2-methylmalate dehydratase large subunit: LH23_08865, LH23_17285; 3-isopropylmalate/(R)-2-methylmalate dehydratase small subunit: leuD, LH23_17290.
Step 3: (2R,3S)-3-Isopropylmalate => 4-Methyl-2-oxopentanoate. (2R,3S)-3-Isopropylmalate + NAD+ <=> (2S)-2-Isopropyl-3-oxosuccinate + NADH + H+ (R04426, EC 1.1.1.85). Catalysed by 3-isopropylmalate dehydrogenase: LH23_08870. Then: 4-Methyl-2-oxopentanoate + CO2 <=> (2S)-2-Isopropyl-3-oxosuccinate (R01652). Non-enzymatic.

## Isoleucine biosynthesis, pyruvate => 2-oxobutanoate (module M00535, partly present)
Step 1: Pyruvate => (R)-2-Methylmalate. Reaction R07399. No gene is listed for this step.
Step 2: (R)-2-Methylmalate => 2-Methylmaleate. (R)-2-Methylmalate <=> 2-Methylmaleate + H2O (R03896, EC 4.2.1.35). Catalysed by 3-isopropylmalate/(R)-2-methylmalate dehydratase large subunit: LH23_08865, LH23_17285; 3-isopropylmalate/(R)-2-methylmalate dehydratase small subunit: leuD, LH23_17290.
Step 3: 2-Methylmaleate => D-erythro-3-Methylmalate. 2-Methylmaleate + H2O <=> D-erythro-3-Methylmalate (R03898, EC 4.2.1.35). Catalysed by 3-isopropylmalate/(R)-2-methylmalate dehydratase large subunit: LH23_08865, LH23_17285; 3-isopropylmalate/(R)-2-methylmalate dehydratase small subunit: leuD, LH23_17290.
Step 4: D-erythro-3-Methylmalate => 2-Oxobutanoate. 2-Oxobutanoate + CO2 + NADH + H+ <=> D-erythro-3-Methylmalate + NAD+ (R00994, EC 1.1.1.85). Catalysed by 3-isopropylmalate dehydrogenase: LH23_08870.

## Further reactions
L-Threonine => 2-Oxobutanoate. L-Threonine <=> 2-Oxobutanoate + Ammonia (R00996, EC 4.3.1.19). Catalysed by threonine dehydratase: LH23_01785, LH23_05955.
3-Methyl-2-oxobutanoic acid <=> L-Valine. L-Valine + Pyruvate <=> 3-Methyl-2-oxobutanoic acid + L-Alanine (R01215, EC 2.6.1.66). Catalysed by valine--pyruvate aminotransferase: avtA (LH23_05045); alanine-synthesizing transaminase: LH23_21630.
L-Leucine <=> 4-Methyl-2-oxopentanoate. L-Leucine + 2-Oxoglutarate <=> 4-Methyl-2-oxopentanoate + L-Glutamate (R01090, EC 2.6.1.42). Catalysed by branched-chain amino acid aminotransferase: LH23_05945.

## Modules complete in this genome
Valine/isoleucine biosynthesis, pyruvate => valine / 2-oxobutanoate => isoleucine (M00019)
Isoleucine biosynthesis, threonine => 2-oxobutanoate => isoleucine (M00570)
Leucine biosynthesis, 2-oxoisovalerate => 2-oxoisocaproate (M00432)
